# Butanoate metabolism - Leptolyngbya sp. O-77
KEGG pathway let00650
Organism: Leptolyngbya sp. O-77 (Prokaryotes > Bacteria > Cyanobacteriota > Leptolyngbya)
Projected from a reference pathway through KEGG orthologs, so not all of it need apply to this organism.
Class: Metabolism > Carbohydrate metabolism

Reactions
- Succinate semialdehyde => Succinate. Succinate semialdehyde + NAD+ + H2O <=> Succinate + NADH + H+ (R00713, EC 1.2.1.16). Catalysed by succinate-semialdehyde dehydrogenase / glutarate-semialdehyde dehydrogenase: gabD1 (O77CONTIG1_01451).
- Succinate semialdehyde => Succinate. Succinate semialdehyde + NADP+ + H2O <=> Succinate + NADPH + H+ (R00714, EC 1.2.1.16, 1.2.1.79). Catalysed by succinate-semialdehyde dehydrogenase / glutarate-semialdehyde dehydrogenase: gabD1.
- Succinate <=> Fumarate. Quinone + Succinate <=> Hydroquinone + Fumarate (R02164, EC 1.3.5.1). Catalysed by succinate dehydrogenase flavoprotein subunit: sdhA (O77CONTIG1_01846); succinate dehydrogenase iron-sulfur subunit: sdhB (O77CONTIG1_01024); succinate dehydrogenase cytochrome b subunit: O77CONTIG1_02275.
- Pyruvate => Acetyl-CoA. Acetyl-CoA + Formate <=> CoA + Pyruvate (R00212, EC 2.3.1.54). Catalysed by formate C-acetyltransferase: pflB (O77CONTIG1_04147).
- Pyruvate => (S)-2-Acetolactate. (S)-2-Acetolactate + CO2 <=> 2 Pyruvate (R00226, EC 2.2.1.6). Catalysed by acetolactate synthase I/II/III large subunit: alsS (O77CONTIG1_01450), ilvB_1 (O77CONTIG1_04517); acetolactate synthase I/III small subunit: ilvH (O77CONTIG1_01278).
- Butanal => Butanoyl-CoA. Butanal + CoA + NAD+ <=> Butanoyl-CoA + NADH + H+ (R01172, EC 1.2.1.10). Catalysed by acetaldehyde dehydrogenase / alcohol dehydrogenase: adhE (O77CONTIG1_04148).
